1196167.3 (emmamglass/PATHGENN): Pentose phosphate pathway
Organism: Listeria monocytogenes serotype 1/2a str. 10-4754
19 reactions and 46 genes.
The model file names no subsystems; reactions are grouped by the subsystem or pathway that their identifiers have in BiGG, VMH, KEGG or MetaCyc, so a group may be only a fragment of its pathway.
The model names genes by KEGG entries, such as lmo:lmo2736. These are probably homologs, not this organism's own genes.

reaction | equation | compartment | EC | gene rule | PMID
ATP:(R)-glycerate 2-phosphotransferase | Glycerate + ATP <=> ADP + H+ + 2-Phospho-D-glycerate | cytosol | 2.7.1.-, 2.7.1.165, 2.7.1.31 | lmo:lmo2736 or lmo:lmo2832 or caer:CSV91_07250 | -
Ribokinase | D-Ribose + ATP <=> ADP + H+ + ribose-5-phosphate | cytosol | 2.7.1.15 | pvl:AOB99_08105 or sera:Ser39006_001455 or mbj:KQ51_01759 | -
5-phosphoribose isomerase | ribose-5-phosphate <=> D-Ribulose5-phosphate | cytosol | 5.3.1.6 | lmo:lmo0498 or lmoz:LM1816_02397 or lmo:lmo2662 or lmo:lmo0345 or lmo:lmo0975 or lmn:LM5578_0816 | -
Phosphogluconate Dehydrogenase (Decarboxylating) | 6-Phospho-D-gluconate + NADP <=> NADPH + CO2 + D-Ribulose5-phosphate | cytosol | 1.1.1.351, 1.1.1.44 | snu:SPNA45_01674 or lmo:lmo1376 or mkr:MKOR_00050 | -
Erythrose-4-Phosphate Epimerase | D-Ribulose5-phosphate <=> D-Xylulose5-phosphate | cytosol | 5.1.3.1 | lmo:lmo2661 or lmn:LM5578_0201 or cml:BN424_1535 or lmos:LMOSLCC7179_1791 or lmoe:BN418_0570 or lmo:lmo0735 or lms:LMLG_2443 | -
Transketolase | D-Xylulose5-phosphate + alpha-D-Ribose 5-phosphate <=> Sedoheptulose7-phosphate + Glyceraldehyde3-phosphate | cytosol | 2.2.1.1 | apv:Apar_0129 or lmo:lmo1033 or lms:LMLG_0707 or lmj:LMOG_01847 or lmn:LM5578_1443 or lmn:LM5578_1114 | -
2-Dehydro-3-Deoxy-D-Gluconate-6-Phosphate D-Glyceraldehyde-3-Phosphate-Lyase | 2-Keto-3-deoxy-6-phosphogluconate <=> Pyruvate + Glyceraldehyde3-phosphate | cytosol | 4.1.2.-, 4.1.2.14 | lms:LMLG_0462 or lsg:lse_2550 | -
D-Fructose 6-phosphate:D-glyceraldehyde-3-phosphate glycolaldehyde transferase | D-Xylulose5-phosphate + D-Erythrose4-phosphate <=> Glyceraldehyde3-phosphate + 6-O-phosphonato-beta-D-fructofuranose | cytosol | 2.2.1.1 | apv:Apar_0129 or lmo:lmo1033 or lms:LMLG_0707 or lmj:LMOG_01847 or lmn:LM5578_1443 or lmn:LM5578_1114 | -
Transaldolase | Glyceraldehyde3-phosphate + Sedoheptulose7-phosphate <=> D-fructose-6-phosphate + D-Erythrose4-phosphate | cytosol | 2.2.1.2 | lmo:lmo2743 or lmo:lmo0343 or carn:FPV25_01390 or vpi:BW732_05545 | -
2-Deoxy-D-Ribose-5-Phosphate Acetaldehyde-Lyase (D-Glyceraldehyde-3-Phosphate-Forming) | deoxyribose-5-phosphate <=> Acetaldehyde + Glyceraldehyde3-phosphate | cytosol | 4.1.2.4 | lmn:LM5578_2197 | -
D-Arabino-Hex-3-Ulose-6-Phosphate Isomerase | D-arabino-6-Phospho-hex-3-ulose <=> 6-O-phosphonato-beta-D-fructofuranose | cytosol | 5.3.1.27 | jeo:JMA_08730 or ciu:G4D55_20120 | -
5-phosphoribose pyrophosphorylase | ATP + ribose-5-phosphate <=> AMP + H+ + PRPP | cytosol | 2.7.6.1 | lmo:lmo0509 or lmo:lmo0199 | -
Phosphoglucomutase | Ribose 1-phosphate <=> alpha-D-Ribose 5-phosphate | cytosol | 5.4.2.2, 5.4.2.7 | salx:SALLE_v1c03860 or lmo:lmo1954 or lmt:LMRG_01773 | -
Gluconokinase | GLCN + ATP <=> ADP + H+ + 6-Phospho-D-gluconate | cytosol | 2.7.1.12 | lmo:lmo2712 | -
6-Phosphogluconolactonase | 6-phospho-D-glucono-1-5-lactone + H2O <=> H+ + 6-Phospho-D-gluconate | cytosol | 3.1.1.31 | lmt:LMRG_00240 | -
2-Deoxy-D-ribose 1-phosphate 1,5-phosphomutase | deoxyribose-1-phosphate <=> deoxyribose-5-phosphate | cytosol | 5.4.2.7 | lmo:lmo1954 | -
Deoxyribokinase | deoxyribose-5-phosphate + ADP + H+ <=> Thyminose + ATP | cytosol | 2.7.1.15 | pvl:AOB99_08105 or sera:Ser39006_001455 or mbj:KQ51_01759 | -
ATP:2-dehydro-3-deoxy-D-gluconate 6-phosphotransferase | 2-keto-3-deoxygluconate + ATP <=> 2-Dehydro-3-deoxy-D-galactonate 6-phosphate + ADP + H+ | cytosol | 2.7.1.45 | sulz:C1J03_17390 | -
6-phosphoglucose dehydrogenase | NADP + beta-D-Glucose 6-phosphate <=> NADPH + H+ + 6-phospho-D-glucono-1-5-lactone | cytosol | 1.1.1.49 | lmn:LM5578_2179 | -